1637511.0 (lanl/friendlyNets): Biotin metabolism
Organism: Bacteroides sp. N54.MGS-20
7 reactions and 5 genes.
The model file names no subsystems; reactions are grouped by the subsystem or pathway that their identifiers have in BiGG, VMH, KEGG or MetaCyc, so a group may be only a fragment of its pathway.

1. Biotin:CoA ligase (AMP-forming), EC 6.2.1.11, 6.3.4.10, 6.3.4.11
   BIOT + ATP => PPi + Biotinyl-5-AMP  (cytosol)
   Genes: WP_122141556.1

2. Biotinyl-5'-AMP:apo-[carboxylase] ligase (AMP-forming), EC 6.3.4.10, 6.3.4.11, 6.3.4.15
   Biotinyl-5-AMP + Apo-[carboxylase] <=> AMP + H+ + Holo-[carboxylase]  (cytosol)
   Genes: WP_122141556.1

3. 6-Carboxyhexanoyl-CoA:L-alanine C-carboxyhexanoyltransferase (decarboxylating), EC 2.3.1.47
   Pimeloyl-CoA + L-Alanine + H+ => CoA + CO2 + 8-Amino-7-oxononanoate  (cytosol)
   Genes: WP_122142406.1

4. S-Adenosyl-L-methionine:8-amino-7-oxononanoate aminotransferase, EC 2.6.1.62
   8-Amino-7-oxononanoate + S-Adenosyl-L-methionine <=> 7-8-Diaminononanoate + S-Adenosyl-4-methylthio-2-oxobutanoate  (cytosol)
   Genes: WP_122142405.1

5. 7,8-Diaminononanoate:carbon-dioxide cyclo-ligase, EC 6.3.3.3
   ATP + CO2 + 7-8-Diaminononanoate => Dethiobiotin + ADP + Phosphate + 3 H+  (cytosol)
   Genes: WP_122142408.1

6. pimelyl-[acyl-carrier protein] methyl ester hydrolase, EC 3.1.1.85
   O-[S-(6-methoxycarbonylhexanoyl)pantetheine-4'-phosphoryl]-L-serine(1-) residue + H2O <=> Methanol + 7-Hydroxy-7-oxoheptanoyl-[acyl-carrier protein]  (cytosol)
   Genes: WP_122142407.1

7. RXN-11484, EC 2.3.1.47
   L-Alanine + H+ + 7-Hydroxy-7-oxoheptanoyl-[acyl-carrier protein] => CO2 + 8-Amino-7-oxononanoate + ACP  (cytosol)
   Genes: WP_122142406.1